Lactobacillus rhamnosus strain Lrh14 (Tjmoutinho/Lactobacillus): Lysine biosynthesis
Organism: Lacticaseibacillus rhamnosus
8 reactions and 6 genes.
The model file names no subsystems; reactions are grouped by the subsystem or pathway that their identifiers have in BiGG, VMH, KEGG or MetaCyc, so a group may be only a fragment of its pathway.

1. Acetyl-L,L-diaminopimelate aminotransferase (rxn03086_c), EC 2.6.1.-
   2-Oxoglutarate + N-acetyl-LL-2,6-diaminopimelate <=> L-Glutamate + L-2-Acetamido-6-oxopimelate  (cytosol)
   Genes: 47715_._167_._peg_._2784 or 47715_._167_._peg_._2948

2. Acetyl-CoA:L-2,3,4,5-tetrahydrodipicolinate N2-acetyltransferase (rxn03030_c), EC 2.3.1.89
   H2O + Acetyl-CoA + tetrahydrodipicolinate <=> CoA + L-2-Acetamido-6-oxopimelate  (cytosol)
   Genes: 47715_._167_._peg_._559

3. N6-Acetyl-LL-2,6-diaminoheptanedioate amidohydrolase (rxn01972_c), EC 3.5.1.47
   H2O + N-acetyl-LL-2,6-diaminopimelate <=> Acetate + LL-2,6-Diaminopimelate  (cytosol)
   Genes: 47715_._167_._peg_._558

4. LL-2,6-Diaminoheptanedioate 2-epimerase (rxn01974_c), EC 5.1.1.7
   LL-2,6-Diaminopimelate <=> meso-2,6-Diaminopimelate  (cytosol)
   Genes: 47715_._167_._peg_._562

5. meso-2,6-diaminoheptanedioate carboxy-lyase (L-lysine-forming) (rxn00313_c), EC 4.1.1.20
   H+ + meso-2,6-Diaminopimelate <=> CO2 + L-Lysine  (cytosol)
   Genes: 47715_._167_._peg_._560

6. UDP-N-acetylmuramoyl-L-alanyl-D-glutamate:(L)-meso-2,6-diaminoheptanedioate gamma-ligase (ADP-forming) (rxn02011_c), EC 6.3.2.13
   ATP + meso-2,6-Diaminopimelate + UDP-N-acetylmuramoyl-L-alanyl-D-glutamate => ADP + Phosphate + H+ + UDP-N-acetylmuramoyl-L-alanyl-D-gamma-glutamyl-meso-2-6-diaminopimelate  (cytosol)

7. UDP-N-acetylmuramoyl-L-alanyl-D-glutamyl-meso-2,6-diaminoheptanedioate:D-alanyl-D-alanine ligase(ADP-forming) (rxn03164_c), EC 6.3.2.10, 6.3.2.15
   ATP + Ala-Ala + UDP-N-acetylmuramoyl-L-alanyl-D-gamma-glutamyl-meso-2-6-diaminopimelate => ADP + Phosphate + H+ + UDP-N-acetylmuramoyl-L-alanyl-D-glutamyl-6-carboxy-L-lysyl-D-alanyl- D-alanine  (cytosol)

8. rxn03012 (rxn03012_c), EC 3.5.99.-
   L-2-Amino-6-oxopimelate => H2O + H+ + tetrahydrodipicolinate  (cytosol)